One subsystem of AGORA2 Campylobacter jejuni subsp jejuni LMG 9081, a genome-scale metabolic model of Campylobacter jejuni subsp jejuni LMG 9081, version 2.01: 15 reactions and 18 genes.

- Aminoacetaldehyde + H2O + NAD+ ⇌ Glycine + 2 H+ + NADH in the cytosol. aldehyde dehydrogenase (aminoacetaldehyde, nad[c]) (EC 1.2.1.3), encoded by WP_002884858.1.
- Acetyl-CoA + Carboxybiotin-carboxyl-carrier protein → Holocarboxylase (biotin covalent bound to Lys residue of apoC) + Malonyl-CoA in the cytosol. Acetyl-CoA:carbon-dioxide ligase (ADP-forming) (EC 6.4.1.2), encoded by CJE139_RS01560 and CJE139_RS04000.
- Acetate + ATP ⇌ Acetyl phosphate + ADP in the cytosol. acetate kinase (EC 2.7.2.1), encoded by WP_002864740.1 or CJE139_RS05130.
- Acetyl-CoA + phosphate ⇌ Acetyl phosphate + CoA in the cytosol. phosphotransacetylase (EC 2.3.1.8), encoded by CJE139_RS05125 or WP_002867635.1.
- (R)-Acetoin ⇌ (S)-Acetoin in the cytosol. (R)-Acetoin racemase, encoded by WP_002859889.1 or CJE139_RS03975.
- NAD+ + (S)-2-Hydroxyglutarate ⇌ 2-Oxoglutarate + H+ + NADH in the cytosol. (S)-alpha-hydroxyglutarate dehydrogenase, encoded by WP_002884306.1.
- D-Glyceraldehyde + H+ + NADH ⇌ Glycerol + NAD+ in the cytosol. alcohol dehydrogenase (glycerol) (EC 1.1.1.1), encoded by CJE139_RS06725 or WP_002885812.1.
- H2O + (S)-lactaldehyde + NAD+ → 2 H+ + L-lactate + NADH in the cytosol. Lactaldehyde Dehydrogenase (EC 1.2.1.22), encoded by CJE139_RS03760.
- 2 Ferricytochrome c + L-lactate → 2 Ferrocytochrome C + 2 H+ + Pyruvate in the cytosol. L-Lactate dehydrogenase, irreversible, encoded by CJE139_RS05795 or WP_002884440.1.
- 2-Oxobutanoate + H+ + Pyruvate → (S)-2-Aceto-2-hydroxybutanoate + CO2 in the cytosol. 2-aceto-2-hydroxybutanoate synthase (EC 2.2.1.6), encoded by WP_002884492.1.
- D-lactate + NAD+ ⇌ H+ + NADH + Pyruvate in the cytosol. D-Lactate Dehydrogenase (EC 1.1.1.28), no gene assigned.
- Acetyl-CoA + CO2 + Reduced ferredoxin ⇌ CoA + Oxidized ferredoxin + H+ + Pyruvate in the cytosol. Pyruvate-flavodoxin oxidoreductase (EC 1.2.7.-) (EC 1.2.7.1), encoded by CJE139_RS04295.
- L-lactate + Ubiquinone-8 → Pyruvate + Ubiquinol-8 in the cytosol. L-Lactate dehydrogenase (ubiquinone) (EC 1.1.2.3), encoded by WP_002884440.1 or CJE139_RS05795.
- L-lactate + Menaquinone 8 → Menaquinol 8 + Pyruvate in the cytosol. L-Lactate dehydrogenase (menaquinone) (EC 1.1.2.3), encoded by CJE139_RS05795 or WP_002884440.1.
- L-malate + NADP+ → CO2 + NADPH + Pyruvate in the cytosol. Malic Enzyme (NADP) (EC 1.1.1.40), encoded by CJE139_RS06395.

Subsystem: Pyruvate metabolism